One subsystem of AGORA2 Lactobacillus reuteri I5007, a genome-scale metabolic model of Lactobacillus reuteri I5007, version 2.01: 14 reactions and 15 genes.
Reactions are grouped by the subsystem they have in other AGORA2 strains.

1. NAD diphosphatase, EC 3.6.1.22, 3.6.1.9
   Water + Nicotinamide adenine dinucleotide → AMP + 2 proton + NMN  (cytoplasm)
   Genes: WP_016496639.1

2. nicotinamide-nucleotide adenylyltransferase, EC 2.7.7.1, 2.7.7.18
   ATP + proton + NMN → Nicotinamide adenine dinucleotide + Diphosphate  (cytoplasm)
   Genes: LRI_RS03630

3. NMN phosphatase, EC 3.1.3.2
   ADP + proton + NMN → ATP + N-Ribosylnicotinamide  (cytoplasm)
   Genes: LRI_RS05965

4. Purine-Nucleoside Phosphorylase, EC 2.4.2.-, 2.4.2.1
   hydrogenphosphate + N-Ribosylnicotinamide ⇌ proton + Nicotinamide + alpha-D-Ribose 1-phosphate  (cytoplasm)
   Genes: LRI_RS09310 or WP_003665392.1

5. nicotinamidase, EC 3.5.1.19
   Water + Nicotinamide → Nicotinate + Ammonium  (cytoplasm)
   Genes: LRI_RS02700

6. NAPRTase, EC 2.4.2.11
   proton + Nicotinate + 5-Phospho-alpha-D-ribose 1-diphosphate → Nicotinate D-ribonucleotide + Diphosphate  (cytoplasm)
   Genes: WP_003674825.1 or WP_016497093.1 or LRI_RS08335 or LRI_RS02705

7. Nicotinate-Nucleotide Adenylyltransferase, EC 2.7.7.1, 2.7.7.18
   ATP + proton + Nicotinate D-ribonucleotide → Deamino-NAD+ + Diphosphate  (cytoplasm)
   Genes: 1340495.3.733_4.peg

8. NAD synthase (nh3), EC 6.3.1.5, 6.3.5.1
   ATP + Deamino-NAD+ + Ammonium → AMP + proton + Nicotinamide adenine dinucleotide + Diphosphate  (cytoplasm)
   Genes: 1340495.3.1656.peg

9. NAD Synthase (Glutamine-Hydrolysing), EC 6.3.5.1
   ATP + Deamino-NAD+ + L-glutamine + Water → AMP + L-glutamate + proton + Nicotinamide adenine dinucleotide + Diphosphate  (cytoplasm)
   Genes: WP_003675897.1

10. Deamino-NAD+ Nucleotidohydrolase, EC 3.6.1.9
   Deamino-NAD+ + Water ⇌ AMP + 2 proton + Nicotinate D-ribonucleotide  (cytoplasm)
   Genes: WP_016496639.1

11. Nicotinate-nucleotide dimethylbenzimidazole phosphoribosyltransferase, EC 2.4.2.21
   5,6-Dimethylbenzimidazole + Nicotinate D-ribonucleotide → N1-(5-Phospho-alpha-D-ribosyl)-5,6-dimethylbenzimidazole + proton + Nicotinate  (cytoplasm)

12. nucleotide phosphatase, EC 2.4.2.1
   proton + Nicotinate + alpha-D-Ribose 1-phosphate ⇌ Nicotinate D-ribonucleoside + hydrogenphosphate  (cytoplasm)
   Genes: LRI_RS09310 or WP_003665392.1

13. NAD Kinase, EC 2.7.1.23
   ATP + Nicotinamide adenine dinucleotide → ADP + proton + Nicotinamide adenine dinucleotide phosphate  (cytoplasm)
   Genes: LRI_RS06625 or WP_004562434.1

14. NAD kinase (dTTP), EC 2.7.1.23
   dTTP + Nicotinamide adenine dinucleotide → dTDP + proton + Nicotinamide adenine dinucleotide phosphate  (cytoplasm)
   Genes: WP_004562434.1 or LRI_RS06625

Genes: WP_016496639.1, LRI_RS06625, WP_004562434.1, 1340495.3.1656.peg, WP_003675897.1, WP_003674825.1, WP_016497093.1, LRI_RS08335, LRI_RS02705, LRI_RS03630, LRI_RS05965, LRI_RS02700, 1340495.3.733_4.peg, LRI_RS09310, WP_003665392.1

Subsystem: NAD metabolism